One subsystem of AGORA 1.03 Fusobacterium periodonticum 2_1_31, a genome-scale metabolic model of Fusobacterium periodonticum 2_1_31: 9 reactions and 5 genes.

reaction | equation | compartment | EC | gene rule | PMID
acetyl-CoA C-acyltransferase (butanoyl-CoA) (r) | Acetyl-CoA + Butanoyl-CoA ⇌ 3-Oxohexanoyl-CoA + CoA | cytosol | 2.3.1.16, 2.3.1.9 | 469599.3.peg.819 or 469599.3.peg.819 | -
acetyl-CoA C-acyltransferase (hexanoyl-CoA) (r) | Acetyl-CoA + Hexanoyl-CoA (n-C6:0CoA) ⇌ 3-Oxooctanoyl-CoA + CoA | cytosol | 2.3.1.9 | 469599.3.peg.819 | -
acetyl-CoA C-acyltransferase (octanoyl-CoA) (r) | Acetyl-CoA + Octanoyl-CoA (n-C8:0CoA) ⇌ 3-Oxodecanoyl-CoA + CoA | cytosol | 2.3.1.16, 2.3.1.9 | 469599.3.peg.819 | -
acetyl-CoA C-acyltransferase (decanoyl-CoA) (r) | Acetyl-CoA + Decanoyl-CoA (n-C10:0CoA) ⇌ 3-Oxododecanoyl-CoA + CoA | cytosol | 2.3.1.9 | 469599.3.peg.819 | -
acetyl-CoA C-acyltransferase (dodecanoyl-CoA) (r) | Acetyl-CoA + Dodecanoyl-CoA (n-C12:0CoA) ⇌ 3-Oxotetradecanoyl-CoA + CoA | cytosol | 2.3.1.16, 2.3.1.9 | 469599.3.peg.819 | -
acetyl-CoA C-acyltransferase (tetradecanoyl-CoA) (r) | Acetyl-CoA + Tetradecanoyl-CoA (n-C14:0CoA) ⇌ 3-oxopalmitoyl-CoA(4-) + CoA | cytosol | 2.3.1.155, 2.3.1.16, 2.3.1.9 | 469599.3.peg.819 | -
Acetyl Coenzyme A Carboxylase | Acetyl-CoA + ATP + Bicarbonate → ADP + H+ + Malonyl-CoA + phosphate | cytosol | 6.4.1.2 | 469599.3.peg.596 | -
Malonyl Coenzyme A-Acp Transacylase | acyl carrier protein + Malonyl-CoA ⇌ CoA + Malonyl-[acyl-carrier protein] | cytosol | 2.3.1.-, 2.3.1.0, 2.3.1.39 | 469599.3.peg.809 | -
Acetyl Coenzyme A Acp Transacylase | acyl carrier protein + Acetyl-CoA ⇌ Acetyl-ACP + CoA | cytosol | 2.3.1.-, 2.3.1.179, 2.3.1.180 | 469599.3.peg.808 and 469599.3.peg.811 | -

Genes: 469599.3.peg.819, 469599.3.peg.596, 469599.3.peg.808, 469599.3.peg.811, 469599.3.peg.809

Subsystem: Fatty acid oxidation